Cardiolipin Biosynthesis CL(10:0/10:0/i-12:0/i-20:0) (SMP0175693, PW177385)

Organism: Homo sapiens
Category: Metabolite Pathway / Metabolic

Summary
Cardiolipin (CL) is an important component of the inner mitochondrial membrane where it constitutes about 20% of the total lipid composition. It is essential for the optimal function of numerous enzymes that are involved in mitochondrial energy metabolism (Wikipedia). Cardiolipin biosynthesis occurs mainly in the mitochondria, but there also exists an alternative synthesis route for CDP-diacylglycerol that takes place in the endoplasmic reticulum. This second route may supplement this pathway. All membrane-localized enzymes are coloured dark green in the image. First, dihydroxyacetone phosphate (or glycerone phosphate) from glycolysis is used by the cytosolic enzyme glycerol-3-phosphate dehydrogenase [NAD(+)] to synthesize sn-glycerol 3-phosphate. Second, the mitochondrial outer membrane enzyme glycerol-3-phosphate acyltransferase esterifies an acyl-group to the sn-1 position of sn-glycerol 3-phosphate to form 1-acyl-sn-glycerol 3-phosphate (lysophosphatidic acid or LPA). Third, the enzyme 1-acyl-sn-glycerol-3-phosphate acyltransferase converts LPA into phosphatidic acid (PA or 1,2-diacyl-sn-glycerol 3-phosphate) by esterifying an acyl-group to the sn-2 position of the glycerol backbone. PA is then transferred to the inner mitochondrial membrane to continue cardiolipin synthesis. Fourth, magnesium-dependent phosphatidate cytidylyltransferase catalyzes the conversion of PA into CDP-diacylglycerol. Fifth, CDP-diacylglycerol--glycerol-3-phosphate 3-phosphatidyltransferase synthesizes phosphatidylglycerophosphate (PGP). Sixth, phosphatidylglycerophosphatase and protein-tyrosine phosphatase dephosphorylates PGP to form phosphatidylglycerol (PG). Last, cardiolipin synthase catalyzes the synthesis of cardiolipin by transferring a phosphatidyl group from a second CDP-diacylglycerol to PG. It requires a divalent metal cation cofactor.

Reactions among these elements
1. Dihydroxyacetone phosphate + NADH => Glycerol 3-phosphate + NAD; catalyst: Glycerol-3-phosphate dehydrogenase [NAD(+)], cytoplasmic (GPD1)
2. Decanoyl-CoA + Glycerol 3-phosphate => Coenzyme A + LysoPA(10:0/0:0); catalyst: Glycerol-3-phosphate acyltransferase (GPAM), glycerol-3-phosphate acyltransferase
3. LysoPA(10:0/0:0) + Decanoyl-CoA => Coenzyme A + PA(10:0/10:0); catalyst: 1-Acyl-sn-glycerol-3-phosphate acyltransferase epsilon

Proteins
Glycerol-3-phosphate dehydrogenase [NAD(+)], cytoplasmic (GPD1, P21695); 1-Acyl-sn-glycerol-3-phosphate acyltransferase epsilon (AGPAT5, Q9NUQ2); Phosphatidate cytidylyltransferase 2 (CDS2, O95674); CDP-diacylglycerol--glycerol-3-phosphate 3-phosphatidyltransferase, mitochondrial (PGS1, Q32NB8); Phosphatidylglycerophosphatase and protein-tyrosine phosphatase 1 (PTPMT1, Q8WUK0); Cardiolipin synthase (CRLS1, Q9UJA2); Glycerol-3-phosphate acyltransferase

Genes in the diagram
GPAM

Metabolites
CDP-DG(10:0/10:0); CDP-DG(i-12:0/i-20:0); Coenzyme A; Cytidine monophosphate; Cytidine triphosphate; Decanoyl-CoA; Dihydroxyacetone phosphate; Glycerol 3-phosphate; Hydrogen Ion; LysoPA(10:0/0:0); NAD; NADH; PA(10:0/10:0); PG(16:0/16:0); PGP(10:0/10:0); Phosphate; Pyrophosphate; Water

References
PMID 16678169, PMID 21173190, PMID 22409430, PMID 18238778, PMID 16460752, PMID 24549054, PMID 7772607, PMID 14702039, PMID 17974005